A KEGG organism pathway
Organism: Pseudolysobacter antarcticus (Prokaryotes > Bacteria > other Gammaproteobacteria > Pseudolysobacter)
Derived from the reference map by orthology, which does not show that the pathway is active here.
Only part of this genome's gene assignments is listed here. (part 2 of 8)

[Reaction sequence 6]
(5) From the product of step 3: D-Ribulose 5-phosphate <=> D-Ribose 5-phosphate. D-Ribose 5-phosphate <=> D-Ribulose 5-phosphate (R01056, EC 5.3.1.6). Catalysed by ribose 5-phosphate isomerase A: rpiA (ELE36_02685).
(6) D-Ribose 5-phosphate + D-Xylulose 5-phosphate <=> Sedoheptulose 7-phosphate + D-Glyceraldehyde 3-phosphate. Sedoheptulose 7-phosphate + D-Glyceraldehyde 3-phosphate <=> D-Ribose 5-phosphate + D-Xylulose 5-phosphate (R01641, EC 2.2.1.1). Catalysed by transketolase: tkt (ELE36_06670), tkt (ELE36_17325).
(7) Sedoheptulose 7-phosphate + D-Glyceraldehyde 3-phosphate <=> D-Erythrose 4-phosphate + D-Fructose 6-phosphate (R08575, EC 2.2.1.2). Catalysed by transaldolase: tal (ELE36_13430).
(8) D-Erythrose 4-phosphate + D-Xylulose 5-phosphate <=> D-Fructose 6-phosphate + D-Glyceraldehyde 3-phosphate. D-Fructose 6-phosphate + D-Glyceraldehyde 3-phosphate <=> D-Erythrose 4-phosphate + D-Xylulose 5-phosphate (R01067, EC 2.2.1.1). Catalysed by transketolase: tkt.
(9) D-Fructose 6-phosphate <=> alpha-D-Glucose 6-phosphate. alpha-D-Glucose 6-phosphate <=> D-Fructose 6-phosphate (R13199, EC 5.3.1.9). Catalysed by glucose-6-phosphate isomerase: ELE36_13435.
(10) alpha-D-Glucose 6-phosphate <=> beta-D-Glucose 6-phosphate (R02739, EC 5.3.1.9). Catalysed by glucose-6-phosphate isomerase: ELE36_13435.

[Reaction sequence 7]
(1) Pyruvate <=> (S)-2-Acetolactate. (S)-2-Acetolactate + CO2 <=> 2 Pyruvate (R00226, EC 2.2.1.6). Catalysed by acetolactate synthase I/II/III large subunit: ilvB (ELE36_19780); acetolactate synthase I/III small subunit: ilvN (ELE36_19785).
(2) (S)-2-Acetolactate <=> 3-Hydroxy-3-methyl-2-oxobutanoic acid (R05071, EC 1.1.1.86). Catalysed by ketol-acid reductoisomerase: ilvC (ELE36_19775).
(3) 3-Hydroxy-3-methyl-2-oxobutanoic acid => (R)-2,3-Dihydroxy-3-methylbutanoate. (R)-2,3-Dihydroxy-3-methylbutanoate + NADP+ <=> 3-Hydroxy-3-methyl-2-oxobutanoic acid + NADPH + H+ (R04440, EC 1.1.1.86). Catalysed by ketol-acid reductoisomerase: ilvC.
- Alternative to steps 2-3: (S)-2-Acetolactate => (R)-2,3-Dihydroxy-3-methylbutanoate. (R)-2,3-Dihydroxy-3-methylbutanoate + NADP+ <=> (S)-2-Acetolactate + NADPH + H+ (R04439, EC 1.1.1.86). Catalysed by ketol-acid reductoisomerase: ilvC.
(4) (R)-2,3-Dihydroxy-3-methylbutanoate <=> 3-Methyl-2-oxobutanoic acid. (R)-2,3-Dihydroxy-3-methylbutanoate <=> 3-Methyl-2-oxobutanoic acid + H2O (R04441, EC 4.2.1.9). Catalysed by dihydroxy-acid dehydratase: ilvD (ELE36_19770).
(5) 3-Methyl-2-oxobutanoic acid <=> L-Valine. L-Valine + 2-Oxoglutarate <=> 3-Methyl-2-oxobutanoic acid + L-Glutamate (R01214, EC 2.6.1.42). Catalysed by branched-chain amino acid aminotransferase: ELE36_17035, ELE36_19750.
(6) New starting compound: 2-Oxobutanoate <=> (S)-2-Aceto-2-hydroxybutanoate. Pyruvate + 2-Oxobutanoate <=> (S)-2-Aceto-2-hydroxybutanoate + CO2 (R08648, EC 2.2.1.6). Catalysed by acetolactate synthase I/II/III large subunit: ilvB; acetolactate synthase I/III small subunit: ilvN.
(7) (S)-2-Aceto-2-hydroxybutanoate <=> (R)-3-Hydroxy-3-methyl-2-oxopentanoate (R05069, EC 1.1.1.86). Catalysed by ketol-acid reductoisomerase: ilvC.
(8) (R)-3-Hydroxy-3-methyl-2-oxopentanoate => (R)-2,3-Dihydroxy-3-methylpentanoate. (R)-2,3-Dihydroxy-3-methylpentanoate + NADP+ <=> (R)-3-Hydroxy-3-methyl-2-oxopentanoate + NADPH + H+ (R05068, EC 1.1.1.86). Catalysed by ketol-acid reductoisomerase: ilvC.
(9) (R)-2,3-Dihydroxy-3-methylpentanoate <=> (S)-3-Methyl-2-oxopentanoic acid. (R)-2,3-Dihydroxy-3-methylpentanoate <=> (S)-3-Methyl-2-oxopentanoic acid + H2O (R05070, EC 4.2.1.9). Catalysed by dihydroxy-acid dehydratase: ilvD.
(10) (S)-3-Methyl-2-oxopentanoic acid <=> L-Isoleucine. L-Isoleucine + 2-Oxoglutarate <=> (S)-3-Methyl-2-oxopentanoic acid + L-Glutamate (R02199, EC 2.6.1.42). Catalysed by branched-chain amino acid aminotransferase: ELE36_17035, ELE36_19750.

[Reaction sequence 8]
(1) 5-Phospho-alpha-D-ribose 1-diphosphate <=> 1-(5-Phospho-D-ribosyl)-ATP. 1-(5-Phospho-D-ribosyl)-ATP + Diphosphate <=> ATP + 5-Phospho-alpha-D-ribose 1-diphosphate (R01071, EC 2.4.2.17). Catalysed by ATP phosphoribosyltransferase: ELE36_07300.
(2) 1-(5-Phospho-D-ribosyl)-ATP <=> Phosphoribosyl-AMP. 1-(5-Phospho-D-ribosyl)-ATP + H2O <=> Phosphoribosyl-AMP + Diphosphate (R04035, EC 3.6.1.31). Catalysed by phosphoribosyl-AMP cyclohydrolase / phosphoribosyl-ATP pyrophosphohydrolase: ELE36_07335.
(3) Phosphoribosyl-AMP <=> 5-(5-Phospho-D-ribosylaminoformimino)-1-(5-phosphoribosyl)-imidazole-4-carboxamide. Phosphoribosyl-AMP + H2O <=> 5-(5-Phospho-D-ribosylaminoformimino)-1-(5-phosphoribosyl)-imidazole-4-carboxamide (R04037, EC 3.5.4.19). Catalysed by phosphoribosyl-AMP cyclohydrolase / phosphoribosyl-ATP pyrophosphohydrolase: ELE36_07335.
(4) 5-(5-Phospho-D-ribosylaminoformimino)-1-(5-phosphoribosyl)-imidazole-4-carboxamide <=> N-(5'-Phospho-D-1'-ribulosylformimino)-5-amino-1-(5''-phospho-D-ribosyl)-4-imidazolecarboxamide (R04640, EC 5.3.1.16). Catalysed by phosphoribosylformimino-5-aminoimidazole carboxamide ribotide isomerase: hisA (ELE36_07325).
(5) N-(5'-Phospho-D-1'-ribulosylformimino)-5-amino-1-(5''-phospho-D-ribosyl)-4-imidazolecarboxamide <=> D-erythro-1-(Imidazol-4-yl)glycerol 3-phosphate. N-(5'-Phospho-D-1'-ribulosylformimino)-5-amino-1-(5''-phospho-D-ribosyl)-4-imidazolecarboxamide + L-Glutamine <=> D-erythro-1-(Imidazol-4-yl)glycerol 3-phosphate + 1-(5'-Phosphoribosyl)-5-amino-4-imidazolecarboxamide + L-Glutamate (R04558, EC 4.3.2.10). Catalysed by imidazole glycerol-phosphate synthase subunit HisF: hisF (ELE36_07330); imidazole glycerol-phosphate synthase subunit HisH: hisH (ELE36_07320).
(6) D-erythro-1-(Imidazol-4-yl)glycerol 3-phosphate <=> 3-(Imidazol-4-yl)-2-oxopropyl phosphate. D-erythro-1-(Imidazol-4-yl)glycerol 3-phosphate <=> 3-(Imidazol-4-yl)-2-oxopropyl phosphate + H2O (R03457, EC 4.2.1.19). Catalysed by imidazoleglycerol-phosphate dehydratase / histidinol-phosphatase: hisB (ELE36_07315).
(7) 3-(Imidazol-4-yl)-2-oxopropyl phosphate <=> L-Histidinol phosphate. L-Histidinol phosphate + 2-Oxoglutarate <=> 3-(Imidazol-4-yl)-2-oxopropyl phosphate + L-Glutamate (R03243, EC 2.6.1.9). Catalysed by histidinol-phosphate aminotransferase: ELE36_07310, ELE36_08205.
(8) L-Histidinol phosphate <=> L-Histidinol. L-Histidinol phosphate + H2O <=> L-Histidinol + Orthophosphate (R03013, EC 3.1.3.15). Catalysed by imidazoleglycerol-phosphate dehydratase / histidinol-phosphatase: hisB; histidinol-phosphatase: ELE36_15915.
(9) L-Histidinol <=> L-Histidinal. L-Histidinol + NAD+ <=> L-Histidinal + NADH + H+ (R03012, EC 1.1.1.23). Catalysed by histidinol dehydrogenase: hisD (ELE36_07305).
(10) L-Histidinal <=> L-Histidine. L-Histidinal + H2O + NAD+ <=> L-Histidine + NADH + H+ (R01163, EC 1.1.1.23). Catalysed by histidinol dehydrogenase: hisD.

[Reaction sequence 9]
(1) alpha-D-Glucose <=> alpha-D-Glucose 6-phosphate. ATP + alpha-D-Glucose <=> ADP + alpha-D-Glucose 6-phosphate (R01786, EC 2.7.1.2). Catalysed by glucokinase: glk (ELE36_04820), glk (ELE36_12170).
(2) alpha-D-Glucose 6-phosphate <=> D-Fructose 6-phosphate. Reaction R13199 (ELE36_13435), as in step 9 of reaction sequence 6.
(3) D-Fructose 6-phosphate <=> D-Fructose 1,6-bisphosphate. ATP + D-Fructose 6-phosphate <=> ADP + D-Fructose 1,6-bisphosphate (R00756, EC 2.7.1.11). Catalysed by ATP-dependent phosphofructokinase / diphosphate-dependent phosphofructokinase: ELE36_01910.
(4) D-Fructose 1,6-bisphosphate <=> Glycerone phosphate + D-Glyceraldehyde 3-phosphate (R01068, EC 4.1.2.13). Catalysed by fructose-bisphosphate aldolase, class I: ELE36_17275.
(5) Glycerone phosphate <=> D-Glyceraldehyde 3-phosphate. D-Glyceraldehyde 3-phosphate <=> Glycerone phosphate (R01015, EC 5.3.1.1). Catalysed by triosephosphate isomerase (TIM): ELE36_13835.
(6) D-Glyceraldehyde 3-phosphate <=> 3-Phospho-D-glyceroyl phosphate. D-Glyceraldehyde 3-phosphate + Orthophosphate + NAD+ <=> 3-Phospho-D-glyceroyl phosphate + NADH + H+ (R01061, EC 1.2.1.12). Catalysed by glyceraldehyde 3-phosphate dehydrogenase (phosphorylating): gap (ELE36_17320).
(7) 3-Phospho-D-glyceroyl phosphate <=> 3-Phospho-D-glycerate. ATP + 3-Phospho-D-glycerate <=> ADP + 3-Phospho-D-glyceroyl phosphate (R01512, EC 2.7.2.3). Catalysed by phosphoglycerate kinase: ELE36_17300.
(8) 3-Phospho-D-glycerate <=> 2-Phospho-D-glycerate. 2-Phospho-D-glycerate <=> 3-Phospho-D-glycerate (R01518, EC 5.4.2.12). Catalysed by 2,3-bisphosphoglycerate-independent phosphoglycerate mutase: ELE36_18585.
(9) 2-Phospho-D-glycerate <=> Phosphoenolpyruvate. 2-Phospho-D-glycerate <=> Phosphoenolpyruvate + H2O (R00658, EC 4.2.1.11). Catalysed by enolase 1/2/3: ELE36_11575.
(10) Phosphoenolpyruvate <=> Pyruvate. ATP + Pyruvate <=> ADP + Phosphoenolpyruvate (R00200, EC 2.7.1.40). Catalysed by pyruvate kinase: pyk (ELE36_17285).

[Reaction sequence 10]
(1) L-Aspartate <=> 4-Phospho-L-aspartate. ATP + L-Aspartate <=> ADP + 4-Phospho-L-aspartate (R00480, EC 2.7.2.4). Catalysed by bifunctional aspartokinase / homoserine dehydrogenase 1: thrA (ELE36_13325); bifunctional diaminopimelate decarboxylase / aspartate kinase: ELE36_04530.
(2) 4-Phospho-L-aspartate <=> L-Aspartate 4-semialdehyde. L-Aspartate 4-semialdehyde + Orthophosphate + NADP+ <=> 4-Phospho-L-aspartate + NADPH + H+ (R02291, EC 1.2.1.11). Catalysed by aspartate-semialdehyde dehydrogenase: ELE36_14040.
(3) L-Aspartate 4-semialdehyde <=> (2S,4S)-4-Hydroxy-2,3,4,5-tetrahydrodipicolinate. L-Aspartate 4-semialdehyde + Pyruvate <=> (2S,4S)-4-Hydroxy-2,3,4,5-tetrahydrodipicolinate + H2O (R10147, EC 4.3.3.7). Catalysed by 4-hydroxy-tetrahydrodipicolinate synthase: ELE36_11475.
(4) (2S,4S)-4-Hydroxy-2,3,4,5-tetrahydrodipicolinate <=> 2,3,4,5-Tetrahydrodipicolinate. 2,3,4,5-Tetrahydrodipicolinate + NAD+ + H2O <=> (2S,4S)-4-Hydroxy-2,3,4,5-tetrahydrodipicolinate + NADH + H+ (R04198, EC 1.17.1.8). Catalysed by 4-hydroxy-tetrahydrodipicolinate reductase: ELE36_09090. Alternatively: 2,3,4,5-Tetrahydrodipicolinate + NADP+ + H2O <=> (2S,4S)-4-Hydroxy-2,3,4,5-tetrahydrodipicolinate + NADPH + H+ (R04199, EC 1.17.1.8). Catalysed by 4-hydroxy-tetrahydrodipicolinate reductase: ELE36_09090.
(5) 2,3,4,5-Tetrahydrodipicolinate <=> N-Succinyl-2-L-amino-6-oxoheptanedioate. Succinyl-CoA + 2,3,4,5-Tetrahydrodipicolinate + H2O <=> CoA + N-Succinyl-2-L-amino-6-oxoheptanedioate (R04365, EC 2.3.1.117). Catalysed by 2,3,4,5-tetrahydropyridine-2,6-dicarboxylate N-succinyltransferase: dapD (ELE36_14505).
(6) N-Succinyl-2-L-amino-6-oxoheptanedioate <=> N-Succinyl-LL-2,6-diaminoheptanedioate. N-Succinyl-LL-2,6-diaminoheptanedioate + 2-Oxoglutarate <=> N-Succinyl-2-L-amino-6-oxoheptanedioate + L-Glutamate (R04475, EC 2.6.1.17). Catalysed by acetylornithine/N-succinyldiaminopimelate aminotransferase: ELE36_01955.
(7) N-Succinyl-LL-2,6-diaminoheptanedioate <=> LL-2,6-Diaminoheptanedioate. N-Succinyl-LL-2,6-diaminoheptanedioate + H2O <=> Succinate + LL-2,6-Diaminoheptanedioate (R02734, EC 3.5.1.18). Catalysed by succinyl-diaminopimelate desuccinylase: dapE (ELE36_14495).
(8) LL-2,6-Diaminoheptanedioate <=> meso-2,6-Diaminoheptanedioate (R02735, EC 5.1.1.7). Catalysed by diaminopimelate epimerase: ELE36_18730.
(9) meso-2,6-Diaminoheptanedioate <=> L-Lysine. meso-2,6-Diaminoheptanedioate <=> L-Lysine + CO2 (R00451, EC 4.1.1.20). Catalysed by bifunctional diaminopimelate decarboxylase / aspartate kinase: ELE36_04530.

[Reaction sequence 11]
(1) Malonyl-[acyl-carrier protein] <=> Malonyl-[acp] methyl ester. S-Adenosyl-L-methionine + Malonyl-[acyl-carrier protein] <=> S-Adenosyl-L-homocysteine + Malonyl-[acp] methyl ester (R09543, EC 2.1.1.197). Catalysed by malonyl-CoA O-methyltransferase: bioC (ELE36_19430).
(2) Malonyl-[acp] methyl ester <=> 3-Ketoglutaryl-[acp] methyl ester. Malonyl-[acp] methyl ester + Malonyl-[acyl-carrier protein] <=> 3-Ketoglutaryl-[acp] methyl ester + CO2 + Acyl-carrier protein (R10115, EC 2.3.1.179, 2.3.1.41). Catalysed by 3-oxoacyl-[acyl-carrier-protein] synthase I: ELE36_19840; 3-oxoacyl-[acyl-carrier-protein] synthase II: fabF, ELE36_09150.
(3) 3-Ketoglutaryl-[acp] methyl ester <=> 3-Hydroxyglutaryl-[acp] methyl ester. 3-Ketoglutaryl-[acp] methyl ester + NADPH + H+ <=> 3-Hydroxyglutaryl-[acp] methyl ester + NADP+ (R10116, EC 1.1.1.100). Catalysed by 3-oxoacyl-[acyl-carrier protein] reductase: fabG, ELE36_12495.
(4) 3-Hydroxyglutaryl-[acp] methyl ester <=> Enoylglutaryl-[acp] methyl ester. 3-Hydroxyglutaryl-[acp] methyl ester <=> Enoylglutaryl-[acp] methyl ester + H2O (R10117, EC 4.2.1.59). Catalysed by 3-hydroxyacyl-[acyl-carrier-protein] dehydratase: fabZ, ELE36_19930.
(5) Enoylglutaryl-[acp] methyl ester <=> Glutaryl-[acp] methyl ester. Enoylglutaryl-[acp] methyl ester + NADPH + H+ <=> Glutaryl-[acp] methyl ester + NADP+ (R10118, EC 1.3.1.10). Catalysed by enoyl-[acyl-carrier protein] reductase I: ELE36_07760.
(6) Glutaryl-[acp] methyl ester <=> 3-Ketopimeloyl-[acp] methyl ester. Glutaryl-[acp] methyl ester + Malonyl-[acyl-carrier protein] <=> 3-Ketopimeloyl-[acp] methyl ester + CO2 + Acyl-carrier protein (R10119, EC 2.3.1.179, 2.3.1.41). Catalysed by 3-oxoacyl-[acyl-carrier-protein] synthase I: ELE36_19840; 3-oxoacyl-[acyl-carrier-protein] synthase II: fabF, ELE36_09150.
(7) 3-Ketopimeloyl-[acp] methyl ester <=> 3-Hydroxypimeloyl-[acp] methyl ester. 3-Ketopimeloyl-[acp] methyl ester + NADPH + H+ <=> 3-Hydroxypimeloyl-[acp] methyl ester + NADP+ (R10120, EC 1.1.1.100). Catalysed by 3-oxoacyl-[acyl-carrier protein] reductase: fabG, ELE36_12495.
(8) 3-Hydroxypimeloyl-[acp] methyl ester <=> Enoylpimeloyl-[acp] methyl ester. 3-Hydroxypimeloyl-[acp] methyl ester <=> Enoylpimeloyl-[acp] methyl ester + H2O (R10121, EC 4.2.1.59). Catalysed by 3-hydroxyacyl-[acyl-carrier-protein] dehydratase: fabZ, ELE36_19930.
(9) Enoylpimeloyl-[acp] methyl ester <=> Pimeloyl-[acyl-carrier protein] methyl ester. Enoylpimeloyl-[acp] methyl ester + NADPH + H+ <=> Pimeloyl-[acyl-carrier protein] methyl ester + NADP+ (R10122, EC 1.3.1.10). Catalysed by enoyl-[acyl-carrier protein] reductase I: ELE36_07760.
(10) Pimeloyl-[acyl-carrier protein] methyl ester <=> Pimeloyl-[acyl-carrier protein]. Pimeloyl-[acyl-carrier protein] methyl ester + H2O <=> Pimeloyl-[acyl-carrier protein] + Methanol (R09725, EC 3.1.1.85). Catalysed by pimeloyl-[acyl-carrier protein] methyl ester esterase: bioH (ELE36_19435).

[Reaction sequence 12]
(1) GTP <=> 2,5-Diamino-6-(5-phospho-D-ribosylamino)pyrimidin-4(3H)-one. GTP + 4 H2O <=> Formate + 2,5-Diamino-6-(5-phospho-D-ribosylamino)pyrimidin-4(3H)-one + 2 Orthophosphate (R00425, EC 3.5.4.25). Catalysed by 3,4-dihydroxy 2-butanone 4-phosphate synthase / GTP cyclohydrolase II: ribB (ELE36_03590).
(2) 2,5-Diamino-6-(5-phospho-D-ribosylamino)pyrimidin-4(3H)-one <=> 5-Amino-6-(5'-phosphoribosylamino)uracil. 2,5-Diamino-6-(5-phospho-D-ribosylamino)pyrimidin-4(3H)-one + H2O <=> 5-Amino-6-(5'-phosphoribosylamino)uracil + Ammonia (R03459, EC 3.5.4.26). Catalysed by diaminohydroxyphosphoribosylaminopyrimidine deaminase / 5-amino-6-(5-phosphoribosylamino)uracil reductase: ribD (ELE36_03580).
(3) 5-Amino-6-(5'-phosphoribosylamino)uracil <=> 5-Amino-6-(5'-phospho-D-ribitylamino)uracil. 5-Amino-6-(5'-phospho-D-ribitylamino)uracil + NADP+ <=> 5-Amino-6-(5'-phosphoribosylamino)uracil + NADPH + H+ (R03458, EC 1.1.1.193). Catalysed by diaminohydroxyphosphoribosylaminopyrimidine deaminase / 5-amino-6-(5-phosphoribosylamino)uracil reductase: ribD.
(4) 5-Amino-6-(5'-phospho-D-ribitylamino)uracil <=> 5-Amino-6-(1-D-ribitylamino)uracil. 5-Amino-6-(5'-phospho-D-ribitylamino)uracil + H2O <=> 5-Amino-6-(1-D-ribitylamino)uracil + Orthophosphate (R07280, EC 3.1.3.104). Catalysed by FMN hydrolase / 5-amino-6-(5-phospho-D-ribitylamino)uracil phosphatase: ELE36_02145.
(5) New starting compound: D-Ribulose 5-phosphate <=> L-3,4-Dihydroxybutan-2-one 4-phosphate. D-Ribulose 5-phosphate <=> L-3,4-Dihydroxybutan-2-one 4-phosphate + Formate (R07281, EC 4.1.99.12). Catalysed by 3,4-dihydroxy 2-butanone 4-phosphate synthase / GTP cyclohydrolase II: ribB.
(6) 5-Amino-6-(1-D-ribitylamino)uracil + L-3,4-Dihydroxybutan-2-one 4-phosphate <=> 6,7-Dimethyl-8-(D-ribityl)lumazine. 5-Amino-6-(1-D-ribitylamino)uracil + L-3,4-Dihydroxybutan-2-one 4-phosphate <=> 6,7-Dimethyl-8-(D-ribityl)lumazine + 2 H2O + Orthophosphate (R04457, EC 2.5.1.78). Catalysed by 6,7-dimethyl-8-ribityllumazine synthase: ELE36_03605.
(7) 6,7-Dimethyl-8-(D-ribityl)lumazine <=> Riboflavin. 2 6,7-Dimethyl-8-(D-ribityl)lumazine <=> Riboflavin + 5-Amino-6-(1-D-ribitylamino)uracil (R00066, EC 2.5.1.9). Catalysed by riboflavin synthase: ELE36_03585.
(8) Riboflavin <=> FMN. ATP + Riboflavin <=> ADP + FMN (R00549, EC 2.7.1.26). Catalysed by riboflavin kinase / FMN adenylyltransferase: ELE36_11330.
(9) FMN <=> FAD. ATP + FMN <=> Diphosphate + FAD (R00161, EC 2.7.7.2). Catalysed by riboflavin kinase / FMN adenylyltransferase: ELE36_11330.

[Reaction sequence 13]
(1) L-Leucine <=> 4-Methyl-2-oxopentanoate. L-Leucine + 2-Oxoglutarate <=> 4-Methyl-2-oxopentanoate + L-Glutamate (R01090, EC 2.6.1.42). Catalysed by branched-chain amino acid aminotransferase: ELE36_17035, ELE36_19750.
(2) 4-Methyl-2-oxopentanoate + Enzyme N6-(lipoyl)lysine => [Dihydrolipoyllysine-residue (2-methylpropanoyl)transferase] S-(3-methylbutanoyl)dihydrolipoyllysine. 4-Methyl-2-oxopentanoate + Thiamin diphosphate <=> 3-Methyl-1-hydroxybutyl-ThPP + CO2 (R07601, EC 1.2.4.4). Catalysed by 2-oxoisovalerate dehydrogenase E1 component subunit alpha: pdhA (ELE36_16725); 2-oxoisovalerate dehydrogenase E1 component subunit beta: ELE36_16730; 2-oxoisovalerate dehydrogenase E1 component: ELE36_13610. Then: 3-Methyl-1-hydroxybutyl-ThPP + Enzyme N6-(lipoyl)lysine <=> [Dihydrolipoyllysine-residue (2-methylpropanoyl)transferase] S-(3-methylbutanoyl)dihydrolipoyllysine + Thiamin diphosphate (R07602, EC 1.2.4.4). Catalysed by 2-oxoisovalerate dehydrogenase E1 component subunit alpha: pdhA; 2-oxoisovalerate dehydrogenase E1 component subunit beta: ELE36_16730; 2-oxoisovalerate dehydrogenase E1 component: ELE36_13610.
(3) [Dihydrolipoyllysine-residue (2-methylpropanoyl)transferase] S-(3-methylbutanoyl)dihydrolipoyllysine <=> 3-Methylbutanoyl-CoA + Enzyme N6-(dihydrolipoyl)lysine. 3-Methylbutanoyl-CoA + Enzyme N6-(dihydrolipoyl)lysine <=> CoA + [Dihydrolipoyllysine-residue (2-methylpropanoyl)transferase] S-(3-methylbutanoyl)dihydrolipoyllysine (R04097, EC 2.3.1.168). Catalysed by 2-oxoisovalerate dehydrogenase E2 component (dihydrolipoyl transacylase): ELE36_16735.
(4) Enzyme N6-(dihydrolipoyl)lysine <=> Enzyme N6-(lipoyl)lysine. Reaction R07618 (lpdA), as in step 6 of reaction sequence 3.
(5) From the product of step 3: 3-Methylbutanoyl-CoA <=> 3-Methylcrotonyl-CoA. 3-Methylbutanoyl-CoA + FAD <=> 3-Methylcrotonyl-CoA + FADH2 (R04095, EC 1.3.8.4, 1.3.8.7). Catalysed by acyl-CoA dehydrogenase: ELE36_19575; isovaleryl-CoA dehydrogenase: ELE36_08950.
(6) 3-Methylcrotonyl-CoA <=> 3-Methylglutaconyl-CoA. ATP + 3-Methylcrotonyl-CoA + HCO3- <=> ADP + Orthophosphate + 3-Methylglutaconyl-CoA (R04138, EC 6.4.1.4). Catalysed by 3-methylcrotonyl-CoA carboxylase alpha subunit: ELE36_07505; 3-methylcrotonyl-CoA carboxylase beta subunit: ELE36_07530.
(7) 3-Methylglutaconyl-CoA <=> (S)-3-Hydroxy-3-methylglutaryl-CoA. (S)-3-Hydroxy-3-methylglutaryl-CoA <=> 3-Methylglutaconyl-CoA + H2O (R02085, EC 4.2.1.18). Catalysed by methylglutaconyl-CoA hydratase: ELE36_07510.
(8) (S)-3-Hydroxy-3-methylglutaryl-CoA <=> Acetoacetate. (S)-3-Hydroxy-3-methylglutaryl-CoA <=> Acetyl-CoA + Acetoacetate (R01360, EC 4.1.3.4). Catalysed by hydroxymethylglutaryl-CoA lyase: ELE36_07495.

[Reaction sequence 14]
(1) Oxaloacetate <=> Phosphoenolpyruvate. GTP + Oxaloacetate <=> GDP + Phosphoenolpyruvate + CO2 (R00431, EC 4.1.1.32). Catalysed by phosphoenolpyruvate carboxykinase (GTP): ELE36_03445. Alternatively: ITP + Oxaloacetate <=> IDP + Phosphoenolpyruvate + CO2 (R00726, EC 4.1.1.32). Catalysed by phosphoenolpyruvate carboxykinase (GTP): ELE36_03445.
(2) Phosphoenolpyruvate <=> 2-Phospho-D-glycerate. Reaction R00658 (ELE36_11575), as in step 9 of reaction sequence 9.
(3) 2-Phospho-D-glycerate <=> 3-Phospho-D-glycerate. Reaction R01518 (ELE36_18585), as in step 8 of reaction sequence 9.
(4) 3-Phospho-D-glycerate <=> 3-Phospho-D-glyceroyl phosphate. Reaction R01512 (ELE36_17300), as in step 7 of reaction sequence 9.
(5) 3-Phospho-D-glyceroyl phosphate <=> D-Glyceraldehyde 3-phosphate. Reaction R01061 (gap), as in step 6 of reaction sequence 9.
(6) D-Glyceraldehyde 3-phosphate <=> Glycerone phosphate. Reaction R01015 (ELE36_13835), as in step 5 of reaction sequence 9.
(7) Glycerone phosphate + D-Glyceraldehyde 3-phosphate <=> D-Fructose 1,6-bisphosphate. Reaction R01068 (ELE36_17275), as in step 4 of reaction sequence 9.
(8) D-Fructose 1,6-bisphosphate <=> D-Fructose 6-phosphate. D-Fructose 1,6-bisphosphate + H2O <=> D-Fructose 6-phosphate + Orthophosphate (R00762, EC 3.1.3.11). Catalysed by fructose-1,6-bisphosphatase I: ELE36_00215.

[Reaction sequence 15 (genes listed for only part of it)]
(1) L-Glutamate <=> L-Glutamyl-tRNA(Glu). tRNA(Glu) + L-Glutamate + ATP <=> L-Glutamyl-tRNA(Glu) + Diphosphate + AMP (R05578, EC 6.1.1.17). Catalysed by glutamyl-tRNA synthetase: ELE36_12185.
(2) L-Glutamyl-tRNA(Glu) <=> (S)-4-Amino-5-oxopentanoate. L-Glutamyl-tRNA(Glu) + NADPH + H+ <=> (S)-4-Amino-5-oxopentanoate + tRNA(Glu) + NADP+ (R04109, EC 1.2.1.70). Catalysed by glutamyl-tRNA reductase: ELE36_15195.
(3) (S)-4-Amino-5-oxopentanoate <=> 5-Aminolevulinate. 5-Aminolevulinate <=> (S)-4-Amino-5-oxopentanoate (R02272, EC 5.4.3.8). Catalysed by glutamate-1-semialdehyde 2,1-aminomutase: hemL (ELE36_01975).
(4) 5-Aminolevulinate <=> Porphobilinogen. 2 5-Aminolevulinate <=> Porphobilinogen + 2 H2O (R00036, EC 4.2.1.24). Catalysed by porphobilinogen synthase: hemB (ELE36_19345).
(5) Porphobilinogen <=> Hydroxymethylbilane. 4 Porphobilinogen + H2O <=> Hydroxymethylbilane + 4 Ammonia (R00084, EC 2.5.1.61). Catalysed by hydroxymethylbilane synthase: ELE36_18165.
(6) Hydroxymethylbilane <=> Uroporphyrinogen III. Hydroxymethylbilane <=> Uroporphyrinogen III + H2O (R03165, EC 4.2.1.75). Catalysed by uroporphyrinogen-III synthase: ELE36_01045.
(7) Uroporphyrinogen III <=> Coproporphyrinogen III. Uroporphyrinogen III <=> Coproporphyrinogen III + 4 CO2 (R03197, EC 4.1.1.37). Catalysed by uroporphyrinogen decarboxylase: ELE36_16200.
(8) Coproporphyrinogen III <=> Protoporphyrinogen IX. Coproporphyrinogen III + Oxygen <=> Protoporphyrinogen IX + 2 CO2 + 2 H2O (R03220, EC 1.3.3.3). Catalysed by coproporphyrinogen III oxidase: ELE36_19825.
(9) Protoporphyrinogen IX <=> Protoporphyrin. Reaction R03222 or R09489 or R12605.
(10) Protoporphyrin <=> Heme. Protoporphyrin + Fe2+ <=> Heme + 2 H+ (R00310, EC 4.98.1.1). Catalysed by protoporphyrin/coproporphyrin ferrochelatase: ELE36_00380.

[Reaction sequence 16]
(1) ADP <=> dADP. dADP + Thioredoxin disulfide + H2O <=> Thioredoxin + ADP (R02017, EC 1.17.4.1). Catalysed by ribonucleoside-diphosphate reductase alpha chain: ELE36_02130, ELE36_19160; ribonucleoside-diphosphate reductase beta chain: ELE36_19155.
(2) dADP <=> dATP. ATP + dADP <=> ADP + dATP (R01137, EC 2.7.4.6). Catalysed by nucleoside-diphosphate kinase: ELE36_09875.
(3) New starting compound: GDP <=> dGDP. dGDP + Thioredoxin disulfide + H2O <=> GDP + Thioredoxin (R02019, EC 1.17.4.1). Catalysed by ribonucleoside-diphosphate reductase alpha chain: ELE36_02130, ELE36_19160; ribonucleoside-diphosphate reductase beta chain: ELE36_19155.
(4) dGDP <=> dGTP. ATP + dGDP <=> ADP + dGTP (R01857, EC 2.7.4.6). Catalysed by nucleoside-diphosphate kinase: ELE36_09875.
(5) New starting compound: CDP <=> dCDP. dCDP + Thioredoxin disulfide + H2O <=> Thioredoxin + CDP (R02024, EC 1.17.4.1). Catalysed by ribonucleoside-diphosphate reductase alpha chain: ELE36_02130, ELE36_19160; ribonucleoside-diphosphate reductase beta chain: ELE36_19155.
(6) dCDP <=> dCTP. ATP + dCDP <=> ADP + dCTP (R02326, EC 2.7.4.6). Catalysed by nucleoside-diphosphate kinase: ELE36_09875.
(7) New starting compound: UDP <=> dUDP. dUDP + Thioredoxin disulfide + H2O <=> Thioredoxin + UDP (R02018, EC 1.17.4.1). Catalysed by ribonucleoside-diphosphate reductase alpha chain: ELE36_02130, ELE36_19160; ribonucleoside-diphosphate reductase beta chain: ELE36_19155.
(8) dUDP <=> dUTP. ATP + dUDP <=> ADP + dUTP (R02331, EC 2.7.4.6). Catalysed by nucleoside-diphosphate kinase: ELE36_09875.

[Reaction sequence 17]
(1) L-Glutamyl-tRNA(Glu) <=> (S)-4-Amino-5-oxopentanoate. Reaction R04109 (ELE36_15195), as in step 2 of reaction sequence 15.
(2) (S)-4-Amino-5-oxopentanoate <=> 5-Aminolevulinate. Reaction R02272 (hemL), as in step 3 of reaction sequence 15.
(3) 5-Aminolevulinate <=> Porphobilinogen. Reaction R00036 (hemB), as in step 4 of reaction sequence 15.
(4) Porphobilinogen <=> Hydroxymethylbilane. Reaction R00084 (ELE36_18165), as in step 5 of reaction sequence 15.
(5) Hydroxymethylbilane <=> Uroporphyrinogen III. Reaction R03165 (ELE36_01045), as in step 6 of reaction sequence 15.
(6) Uroporphyrinogen III <=> Precorrin 2. 2 S-Adenosyl-L-methionine + Uroporphyrinogen III <=> 2 S-Adenosyl-L-homocysteine + Precorrin 2 (R03194, EC 2.1.1.107). Catalysed by uroporphyrin-III C-methyltransferase / precorrin-2 dehydrogenase / sirohydrochlorin ferrochelatase: cobA (ELE36_06360); uroporphyrin-III C-methyltransferase: ELE36_01050.
(7) Precorrin 2 <=> Sirohydrochlorin. Precorrin 2 + NAD+ <=> Sirohydrochlorin + NADH + H+ (R03947, EC 1.3.1.76). Catalysed by uroporphyrin-III C-methyltransferase / precorrin-2 dehydrogenase / sirohydrochlorin ferrochelatase: cobA.
(8) Sirohydrochlorin <=> Siroheme. Siroheme + 2 H+ <=> Fe2+ + Sirohydrochlorin (R02864, EC 4.99.1.4). Catalysed by uroporphyrin-III C-methyltransferase / precorrin-2 dehydrogenase / sirohydrochlorin ferrochelatase: cobA.

[Reaction sequence 18]
(1) L-Glutamate <=> N-Acetyl-L-glutamate. Acetyl-CoA + L-Glutamate <=> CoA + N-Acetyl-L-glutamate (R00259, EC 2.3.1.1). Catalysed by bifunctional N-acetylglutamate synthase/kinase: ELE36_07730.
(2) N-Acetyl-L-glutamate <=> N-Acetyl-L-glutamate 5-phosphate. ATP + N-Acetyl-L-glutamate <=> ADP + N-Acetyl-L-glutamate 5-phosphate (R02649, EC 2.7.2.8). Catalysed by bifunctional N-acetylglutamate synthase/kinase: ELE36_07730.
(3) N-Acetyl-L-glutamate 5-phosphate <=> N-Acetyl-L-glutamate 5-semialdehyde. N-Acetyl-L-glutamate 5-semialdehyde + Orthophosphate + NADP+ <=> N-Acetyl-L-glutamate 5-phosphate + NADPH + H+ (R03443, EC 1.2.1.38). Catalysed by N-acetyl-gamma-glutamyl-phosphate reductase: ELE36_07735.
(4) N-Acetyl-L-glutamate 5-semialdehyde <=> N-Acetylornithine. N-Acetylornithine + 2-Oxoglutarate <=> N-Acetyl-L-glutamate 5-semialdehyde + L-Glutamate (R02283, EC 2.6.1.11). Catalysed by acetylornithine/N-succinyldiaminopimelate aminotransferase: ELE36_01955.
(5) N-Acetylornithine + Carbamoyl phosphate <=> N-Acetyl-L-citrulline. Carbamoyl phosphate + N-Acetylornithine <=> Orthophosphate + N-Acetyl-L-citrulline (R07245, EC 2.1.3.9). Catalysed by N-acetylornithine carbamoyltransferase: ELE36_07715.
(6) N-Acetyl-L-citrulline <=> L-Citrulline. N-Acetyl-L-citrulline + H2O <=> Acetate + L-Citrulline (R09107, EC 3.5.1.16). Catalysed by acetylornithine deacetylase: ELE36_07725.
(7) L-Citrulline + L-Aspartate <=> N-(L-Arginino)succinate. ATP + L-Citrulline + L-Aspartate <=> AMP + Diphosphate + N-(L-Arginino)succinate (R01954, EC 6.3.4.5). Catalysed by argininosuccinate synthase: ELE36_07720.
(8) N-(L-Arginino)succinate <=> L-Arginine + Fumarate. N-(L-Arginino)succinate <=> Fumarate + L-Arginine (R01086, EC 4.3.2.1). Catalysed by argininosuccinate lyase: argH (ELE36_07740).

[Reaction sequence 19]
(1) GTP <=> Formamidopyrimidine nucleoside triphosphate. Reaction R00428 (ELE36_12430), as in step 1 of reaction sequence 4.
(2) Formamidopyrimidine nucleoside triphosphate <=> 2,5-Diaminopyrimidine nucleoside triphosphate. Reaction R05046 (ELE36_12430), as in step 2 of reaction sequence 4.
(3) 2,5-Diaminopyrimidine nucleoside triphosphate <=> 2,5-Diamino-6-(5'-triphosphoryl-3',4'-trihydroxy-2'-oxopentyl)-amino-4-oxopyrimidine. Reaction R05048 (ELE36_12430), as in step 3 of reaction sequence 4.

The pathway described above: Metabolic pathways - Pseudolysobacter antarcticus
KEGG pathway xbc01100
